A KEGG organism pathway
Organism: Rhizorhabdus wittichii DC-6 (Prokaryotes > Bacteria > Alphaproteobacteria > Rhizorhabdus)
Genes are placed on KEGG's reference pathway by orthology. The organism may not use every step.

Interactions and regulation (reference wiring, genes placed by orthology):
Key: -> activation, -| inhibition, => induced expression, =| repressed expression, --- binding, -+- dissociation, ..> indirect effect, -/- lost interaction, ... state change.
HY78_26110 [ptsH] -> HY78_26105 [manXa] (phosphorylation)
HY78_26105 [manXa] is linked to D-Mannose 6-phosphate (relation type not given)
D-Mannose is linked to HY78_26105 [manXa] (relation type not given)
Nitrogen is linked to HY78_11365 [ptsN] (relation type not given)

Genes:
HY78_26110: HPr family phosphocarrier protein [K02784]
HY78_26105: PTS fructose transporter subunit IIA [K02793; EC 2.7.1.191]
HY78_02785: phosphoenolpyruvate--protein phosphotransferase [K08484; EC 2.7.3.9]
HY78_11365: PTS lactose transporter subunit IIC [K02806; EC 2.7.1.-]

The pathway described above: Phosphotransferase system (PTS) - Rhizorhabdus wittichii DC-6
KEGG pathway sphd02060
Class: Environmental Information Processing > Membrane transport
